Fatty acid biosynthesis, Prodigiosin biosynthesis in an organism or community that the file does not name
Subsystem of Automatically generated from KEGG database (eljungqvist/eciGEL), a genome-scale metabolic model of an organism or community that the file does not name. It holds 3 reactions and 3 genes.

- H2O + Dodecanoyl-[acyl-carrier protein] + 0.00925861 prot_AKU25275.1 -> Acyl-carrier protein + ddca in the cytosol. Dodecanoyl-[acyl-carrier-protein] hydrolase, encoded by IB49_00680.
- H2O + Dodecanoyl-[acyl-carrier protein] + 1.11281 prot_AKU25364.1 -> Acyl-carrier protein + ddca in the cytosol. Dodecanoyl-[acyl-carrier-protein] hydrolase, encoded by IB49_01350.
- H2O + Dodecanoyl-[acyl-carrier protein] + 0.00443487 prot_AKU27963.1 -> Acyl-carrier protein + ddca in the cytosol. Dodecanoyl-[acyl-carrier-protein] hydrolase, encoded by IB49_18150.

Genes: IB49_00680, IB49_01350, IB49_18150